Nitrogen metabolism in an organism or community that the file does not name
Subsystem of iCyn731 (Fxe/biomodels), a genome-scale metabolic model of an organism or community that the file does not name. It holds 5 reactions and 6 genes.
The model file names no subsystems; reactions are grouped by the subsystem or pathway that their identifiers have in BiGG, VMH, KEGG or MetaCyc, so a group may be only a fragment of its pathway.

- 2 H+ + 2 Reduced ferredoxin + Nitrate => H2O + 2 Oxidized ferredoxin + Nitrite in the cytosol. Nitrite:ferredoxin oxidoreductase (EC 1.7.7.2), encoded by Cyan7425_4566.
- 8 H+ + 6 Reduced ferredoxin + Nitrite => 2 H2O + NH3 + 6 Oxidized ferredoxin in the cytosol. Ammonia:ferredoxin oxidoreductase (EC 1.7.7.1), encoded by Cyan7425_4573.
- 16 H2O + 16 ATP + 8 Reduced ferredoxin + N2 => 2 NH3 + 6 H+ + 16 ADP + 16 Phosphate + 8 Oxidized ferredoxin + H2 in the cytosol. reduced ferredoxin:dinitrogen oxidoreductase (ATP-hydrolysing) (EC 1.18.6.1), encoded by Cyan7425_2366 and Cyan7425_2364 and Cyan7425_2365.
- H+ + H2CO3 + Cyanate => CO2 + Carbamate in the cytosol. Cyanate C-N-lyase (EC 4.2.1.104), encoded by Cyan7425_0296.
- 2 H+ + Carbamate <=> NH3 + CO2 in the cytosol. carbamate hydro-lyase (EC 4.2.1.104), encoded by Cyan7425_0296.